AGORA2 Salmonella enterica subsp enterica serovar Enteritidis str 13 1: genome-scale metabolic model of Salmonella enterica subsp enterica serovar Enteritidis str 13 1 (version 2.01)
AGORA2 reconstructs the metabolism of human-associated microbes: drafts from KBase/ModelSEED refined with the DEMETER pipeline (Heinken et al. 2023, PMID 36658342).

The model has 2332 reactions, 2109 metabolites and 1444 genes. Metabolites by compartment: cytosol 1707, extracellular space 201, periplasm 201.

Subsystems (reactions, genes):
- Transport, periplasmatic: 421, 0
- Exchange/demand reaction: 219, 111
- Glycerophospholipid metabolism: 203, 68
- Fatty acid synthesis: 131, 11
- Nucleotide interconversion: 85, 68
- Arginine and proline metabolism: 46, 72
- Xenobiotics metabolism: 44, 40
- Glycolysis/gluconeogenesis: 38, 62
- Cell wall biosynthesis: 38, 38
- Vitamin B12 metabolism: 36, 30
- Valine, leucine, and isoleucine metabolism: 34, 40
- Pyruvate metabolism: 34, 65
- Reactions with no subsystem: 34, 23
- Pentose phosphate pathway: 32, 55
- Pentose and glucuronate interconversions: 31, 56
- Lipopolysaccharide biosynthesis: 30, 32
- Methionine and cysteine metabolism: 29, 38
- Folate metabolism: 28, 32
- Fructose and mannose metabolism: 28, 57
- Ubiquinone and other terpenoid-quinone biosynthesis: 24, 19
- Tyrosine metabolism: 23, 35
- Citric acid cycle: 23, 36
- Starch and sucrose metabolism: 23, 26
- Pyrimidine synthesis: 23, 22
- Lysine metabolism: 22, 25
- Glycine, serine, alanine, and threonine metabolism: 21, 40
- Fatty acid oxidation: 21, 19
- Flavonoid, isoflavonoid, and polyphenol metabolism: 21, 20
- Phenylalanine metabolism: 20, 33
- Biotin metabolism: 19, 13
- Aminosugar metabolism: 19, 30
- NAD metabolism: 19, 28
- Histidine metabolism: 19, 26
- Terpenoid backbone biosynthesis: 19, 18
- Peptide metabolism: 18, 9
- Purine catabolism: 17, 22
- Propanoate metabolism: 16, 37
- Pyrimidine catabolism: 16, 19
- Tryptophan metabolism: 16, 24
- Miscellaneous: 16, 29
- Vitamin B2 metabolism: 15, 16
- Glyoxylate and dicarboxylate metabolism: 14, 37
- Thiamine metabolism: 14, 20
- Vitamin B6 metabolism: 14, 19
- CoA synthesis: 13, 12
- Glutathione metabolism: 13, 24
- Purine synthesis: 13, 14
- Butanoate metabolism: 12, 12
- Drug metabolism: 12, 4
- Glutamate metabolism: 12, 19
- Sulfur metabolism: 12, 21
- Alanine and aspartate metabolism: 12, 22
- Galactose metabolism: 12, 20
- Inositol phosphate metabolism: 12, 13
- Beta-alanine metabolism: 9, 18
- Ascorbate and aldarate metabolism: 9, 16
- Aminobenzoate degradation: 9, 11
- Heme synthesis: 9, 11
- Urea cycle: 8, 20
- Sphingolipid metabolism: 8, 7
- N-glycan degradation: 7, 8
- Others: 7, 9
- Plant polysaccharide degradation: 6, 4
- Nucleotide sugar metabolism: 6, 16
- Unassigned: 6, 17
- Methane metabolism: 5, 5
- Cholesterol metabolism: 5, 7
- O-glycan degradation: 5, 4
- Phenylpropanoid biosynthesis: 4, 2
- Steroid metabolism: 4, 6
- Squalene and cholesterol synthesis: 4, 9
- Geraniol degradation: 4, 9
- Nitrogen metabolism: 4, 4
- Vitamin A metabolism: 4, 10
- Zeatin biosynthesis: 3, 3
- Fluorobenzoate degradation: 3, 1
- Nucleotide salvage pathway: 3, 4
- Tetrahydrobiopterin metabolism: 3, 2
- Primary amine metabolism: 3, 3
- Bile acid metabolism: 3, 2
- Fatty acid biosynthesis: 3, 2
- Taurine and hypotaurine metabolism: 3, 7
- Selenoamino acid metabolism: 3, 4
- ROS detoxification: 3, 8
- Toluene degradation: 2, 3
- Atrazine degradation: 2, 2
- Benzoate degradation: 2, 2
- Oxidative phosphorylation: 2, 4
- Biosynthesis of siderophore group nonribosomal peptides: 2, 3
- Nicotine degradation: 2, 2
- tRNA Charging: 2, 3
- Xylene degradation: 2, 1
- Histone phosphorylation: 2, 5
- Limonene and pinene degradation: 2, 3
- Naphthalene degradation: 2, 2
- CoA catabolism: 2, 3
- Carbon fixation pathways in prokaryotes: 1, 4
- alpha-Linolenic acid metabolism: 1, 1
- Glycine, serine and threonine metabolism: 1, 1
- Phosphonate and phosphinate metabolism: 1, 1
- Transport, extracellular: 1, 0
- C5-branched dibasic acid metabolism: 1, 2
- Inorganic ion metabolism: 1, 1
- Arachidonic acid metabolism: 1, 2
- Alkaloid synthesis: 1, 1
- Chloroalkane and chloroalkene degradation: 1, 1
- D-Arginine and D-ornithine metabolism: 1, 2
- Oxalate metabolism: 1, 1
- Cyanoamino acid metabolism: 1, 5
- Aminophosphonate metabolism: 1, 2
- Lipoate metabolism: 1, 2
- Phosphatidylinositol phosphate metabolism: 1, 1
- Carbon fixation in photosynthetic organisms: 1, 1
- Isoquinoline alkaloid biosynthesis: 1, 1
- Bile acid synthesis: 1, 6